One subsystem of Borrelia_burgdorferi_B31_SEED_model (dengxiao01/model_contorl), a genome-scale metabolic model of Borreliella burgdorferi B31: 11 reactions and 10 genes.
The model file names no subsystems; reactions are grouped by the subsystem or pathway that their identifiers have in BiGG, VMH, KEGG or MetaCyc, so a group may be only a fragment of its pathway.

reaction | equation | compartment | EC | gene rule | PMID
mnxr107297c3 | beta-D-fructose 1,6-bisphosphate + H(+) + phosphate ⇌ beta-D-fructose 6-phosphate + diphosphate | cytoplasm | 2.7.1.90 | peg.1111 or peg.404 | -
mnxr191975c3 | D-glucose 6-phosphate ⇌ beta-D-fructose 6-phosphate | cytoplasm | 5.3.1.9 | peg.1114 | -
mnxr191976c3 | beta-D-glucose 6-phosphate ⇌ beta-D-fructose 6-phosphate | cytoplasm | 5.3.1.9 | peg.1114 | -
mnxr145962c3 | D-glucose 6-phosphate ⇌ alpha-D-glucose 1-phosphate | cytoplasm | 5.4.2.2, 5.4.2.5 | - | -
mnxr191159c3 | (2R)-3-phospho-glyceroyl phosphate + ADP ⇌ ATP + (2R)-3-phosphoglycerate | cytoplasm | 2.7.2.10, 2.7.2.3 | peg.440 | -
mnxr191943c3 | NADH + (2R)-3-phospho-glyceroyl phosphate + H(+) ⇌ D-glyceraldehyde 3-phosphate + NAD(+) + phosphate | cytoplasm | 1.2.1.12, 1.2.1.13, 1.2.1.59 | peg.441 | -
mnxr146574c3 | D-glyceraldehyde 3-phosphate ⇌ dihydroxyacetone phosphate | cytoplasm | 5.3.1.1 | peg.439 | -
mnxr101040c3 | NADH + H(+) + pyruvate ⇌ (S)-lactate + NAD(+) | cytoplasm | 1.1.1.27, 1.1.1.28 | peg.471 | -
mnxr95410c3 | (2R)-3-phospho-glyceroyl phosphate + H2O → H(+) + (2R)-3-phosphoglycerate + phosphate | cytoplasm | 3.6.1.7 | peg.1601 | -
mnxr97932c3 | (2R)-2-phosphoglycerate ⇌ phosphoenolpyruvate + H2O | cytoplasm | 4.2.1.11 | peg.721 | -
mnxr103371c3 | H(+) + ADP + phosphoenolpyruvate ⇌ pyruvate + ATP | cytoplasm | 2.7.1.40 | peg.732 | -

Subsystem: Glycolysis / Gluconeogenesis